One subsystem of 1225197.5 (emmamglass/Bacterial_Pathogens_GENRE_Database), a genome-scale metabolic model of Streptococcus mutans B04Sm5: 3 reactions and 2 genes.
The model file names no subsystems; reactions are grouped by the subsystem or pathway that their identifiers have in BiGG, VMH, KEGG or MetaCyc, so a group may be only a fragment of its pathway.
The model names genes by KEGG entries, such as smu:SMU_1087. These are probably homologs, not this organism's own genes.

- 2-Hydroxy-5-methyl-cis,cis-muconate ⇌ 2-Oxo-5-methyl-cis-muconate in the cytosol. 2-Hydroxy-5-Methyl-Cis,Cis-Muconate 2-Oxo-5-Methyl-Cis-Muconate Isomerase (EC 5.3.2.-), encoded by smu:SMU_1087.
- 4-Methylcatechol + O2 → 2-Hydroxy-5-methyl-cis,cis-muconic semialdehyde + H+ in the cytosol. 4-Methylcatechol:oxygen 2,3-oxidoreductase(decyclizing) (EC 1.13.11.2), encoded by ecas:ECBG_01523.
- 3-Methylcatechol + O2 → 2-Hydroxy-6-oxo-hept-2,4-dienoate + H+ in the cytosol. 3-Methylcatechol:oxygen 2,3-oxidoreductase(decyclizing) (EC 1.13.11.2), encoded by ecas:ECBG_01523.

Subsystem: Xylene degradation